A KEGG organism pathway
Organism: Campylobacter jejuni 4031 (Prokaryotes > Bacteria > Campylobacterota > Campylobacter)
Derived from the reference map by orthology, which does not show that the pathway is active here.
Only part of this genome's gene assignments is listed here.

Reaction sequence 1 (genes listed for only part of it)
1) UDP-N-acetyl-alpha-D-glucosamine => UDP-3-O-(3-hydroxytetradecanoyl)-N-acetylglucosamine. (3R)-3-Hydroxytetradecanoyl-[acyl-carrier protein] + UDP-N-acetyl-alpha-D-glucosamine <=> Acyl-carrier protein + UDP-3-O-(3-hydroxytetradecanoyl)-N-acetylglucosamine (R04567, EC 2.3.1.129). Catalysed by UDP-N-acetylglucosamine acyltransferase: BN867_02520.
2) UDP-3-O-(3-hydroxytetradecanoyl)-N-acetylglucosamine => UDP-3-O-(3-hydroxytetradecanoyl)-D-glucosamine. UDP-3-O-(3-hydroxytetradecanoyl)-N-acetylglucosamine + H2O <=> UDP-3-O-(3-hydroxytetradecanoyl)-D-glucosamine + Acetate (R04587, EC 3.5.1.108). Catalysed by UDP-3-O-[3-hydroxymyristoyl] N-acetylglucosamine deacetylase: BN867_01230.
3) UDP-3-O-(3-hydroxytetradecanoyl)-D-glucosamine => UDP-2,3-bis(3-hydroxytetradecanoyl)glucosamine. UDP-3-O-(3-hydroxytetradecanoyl)-D-glucosamine + (3R)-3-Hydroxytetradecanoyl-[acyl-carrier protein] <=> UDP-2,3-bis(3-hydroxytetradecanoyl)glucosamine + Acyl-carrier protein (R04550, EC 2.3.1.191). Catalysed by UDP-3-O-[3-hydroxymyristoyl] glucosamine N-acyltransferase: BN867_05850.
4) UDP-2,3-bis(3-hydroxytetradecanoyl)glucosamine => Lipid X. UDP-2,3-bis(3-hydroxytetradecanoyl)glucosamine + H2O <=> UMP + Lipid X (R04549, EC 3.6.1.54). Catalysed by UDP-2,3-diacylglucosamine hydrolase: BN867_02630.
5) UDP-2,3-bis(3-hydroxytetradecanoyl)glucosamine + Lipid X => Lipid A disaccharide. UDP-2,3-bis(3-hydroxytetradecanoyl)glucosamine + Lipid X <=> UDP + Lipid A disaccharide (R04606, EC 2.4.1.182). Catalysed by lipid-A-disaccharide synthase: BN867_02650.
6) Lipid A disaccharide => 2,3,2'3'-Tetrakis(3-hydroxytetradecanoyl)-D-glucosaminyl-1,6-beta-D-glucosamine 1,4'-bisphosphate. ATP + Lipid A disaccharide <=> ADP + 2,3,2'3'-Tetrakis(3-hydroxytetradecanoyl)-D-glucosaminyl-1,6-beta-D-glucosamine 1,4'-bisphosphate (R04657, EC 2.7.1.130). Catalysed by tetraacyldisaccharide 4'-kinase: BN867_08120.
7) 2,3,2'3'-Tetrakis(3-hydroxytetradecanoyl)-D-glucosaminyl-1,6-beta-D-glucosamine 1,4'-bisphosphate => 3-Deoxy-D-manno-octulosonyl-lipid IV(A). 2,3,2'3'-Tetrakis(3-hydroxytetradecanoyl)-D-glucosaminyl-1,6-beta-D-glucosamine 1,4'-bisphosphate + CMP-3-deoxy-D-manno-octulosonate <=> 3-Deoxy-D-manno-octulosonyl-lipid IV(A) + CMP (R04658, EC 2.4.99.12). Catalysed by 3-deoxy-D-manno-octulosonic-acid transferase: BN867_07230.
8) 3-Deoxy-D-manno-octulosonyl-lipid IV(A) => KDO2-lipid IVA. 3-Deoxy-D-manno-octulosonyl-lipid IV(A) + CMP-3-deoxy-D-manno-octulosonate <=> KDO2-lipid IVA + CMP (R05074, EC 2.4.99.13). Catalysed by 3-deoxy-D-manno-octulosonic-acid transferase: BN867_07230.
9) KDO2-lipid IVA => Lauroyl-KDO2-lipid IV(A). Dodecanoyl-[acyl-carrier protein] + KDO2-lipid IVA <=> Lauroyl-KDO2-lipid IV(A) + Acyl-carrier protein (R05146, EC 2.3.1.241). Catalysed by Kdo2-lipid IVA lauroyltransferase/acyltransferase: BN867_11250.
10) Lauroyl-KDO2-lipid IV(A) => KDO2-lipid A. Reaction R05075.

Further reactions
- 1-Dephospho-KDO2-lipid A => 1-PEtN-KDO2-lipid A. Phosphatidylethanolamine + 1-Dephospho-KDO2-lipid A <=> Diacylglycerol + 1-PEtN-KDO2-lipid A (R12202, EC 2.7.8.43). Catalysed by lipid A ethanolaminephosphotransferase: BN867_02310.
- KDO2-lipid A => KDO2-lipid A 1-(2-aminoethyl diphosphate). Phosphatidylethanolamine + KDO2-lipid A <=> Diacylglycerol + KDO2-lipid A 1-(2-aminoethyl diphosphate) (R11555, EC 2.7.8.43). Catalysed by lipid A ethanolaminephosphotransferase: BN867_02310.
- KDO2-lipid A 1-(2-aminoethyl diphosphate) => KDO2-lipid A 1,4'-bis(2-aminoethyl diphosphate). Phosphatidylethanolamine + KDO2-lipid A 1-(2-aminoethyl diphosphate) <=> Diacylglycerol + KDO2-lipid A 1,4'-bis(2-aminoethyl diphosphate) (R11557, EC 2.7.8.43). Catalysed by lipid A ethanolaminephosphotransferase: BN867_02310.
- Octadecanoyl-[acyl-carrier protein] + H. pylori KDO2-lipid IVA <=> Stearoyl-KDO2-lipid IVA + Acyl-carrier protein (R12193, EC 2.3.1.-). Catalysed by Kdo2-lipid IVA lauroyltransferase/acyltransferase: BN867_11250.
- 3-Deoxy-D-manno-octulosonyl-lipid IV(A) + CMP-3-deoxy-D-manno-octulosonate <=> Di[3-deoxy-D-manno-octulosonyl]-lipid IV(A) + CMP (R06285, EC 2.4.99.13). Catalysed by 3-deoxy-D-manno-octulosonic-acid transferase: BN867_07230.

Other genes on the map
- BN867_11240: Lipopolysaccharide heptosyltransferase I [K02841; EC 2.4.99.23]
- BN867_11430: ADP-heptose--lipooligosaccharide heptosyltransferase II [K02843; EC 2.4.99.24]

This pathway is Lipopolysaccharide biosynthesis - Campylobacter jejuni 4031.
KEGG pathway cjx00540
Class: Metabolism > Glycan biosynthesis and metabolism

Lipopolysaccharide (LPS) is the major component of the outer membrane of Gram-negative bacteria consisting of three domains: a hydrophobic anchor called lipid A, a non-repeating core oligosaccharide (OS) and a repetitive glycan polymer called O-antigen or O-polysaccharide (O-PS). The enzymes for the biosynthesis of lipid A are well conserved among Gram-negative bacterial species. The core OS connecting lipid A with O-antigen is divided into inner and outer parts. Five core types, K-12 and R1-R4, are identified in Escherichia coli, with the common inner part composed of Kdo (ketodeoxyoctulosonic acid) and Hep (heptose) residues and the outer part made of various sugar residues. O-antigen is the most variable part used for serotyping of pathogenic Escherichia coli, where about 170 types are known. All three domains are involved in toxicity, pathogenicity, antimicrobial resistance and other activities.
